Generic genome-scale metabolic model of Homo sapiens (QuantitativeBiology/ai-hackathon-humangem): Acylglycerides metabolism
Organism: Homo sapiens
20 reactions and 37 genes.

1. lipoprotein lipase (chylomicron), EC 3.1.1.34, 3.1.1.23
   chylomicron -> chylomicron remnant + 77243 TAG-chylomicron pool  (extracellular)
   Genes: MGLL or ABHD12 or SDC1 or ABHD6 or LPL or GPIHBP1
   Evidence: PMID 3942763, 1279089, 5057882, 8728311, 16200213

2. triacylglycerol acylhydrolase, EC 3.1.1.34
   H2O + TAG-chylomicron pool -> 1,2-diacylglycerol-chylomicron pool + fatty acid-chylomicron pool  (extracellular)
   Genes: LPL

3. 1,2-diacyl-sn-glycerol acylhydrolase, EC 3.1.1.3
   1,2-diacylglycerol-chylomicron pool + H2O -> 1-acylglycerol-chylomicron pool + fatty acid-chylomicron pool  (extracellular)
   Genes: PNPLA4 or LIPE or PNPLA3 or LIPG or AADAC or DAGLA or DAGLB or LIPC or CEL or PNLIP or PNPLA2 or LIPF or PNLIPRP1 or PNLIPRP3 or PNLIPRP2
   Evidence: PMID 11040182, 1379598, 11812220, 15224187

4. 1-acylglycerol acylhydrolase, EC 3.1.1.23
   1-acylglycerol-chylomicron pool + H2O -> fatty acid-chylomicron pool + glycerol  (cytosol)
   Genes: MGLL or ABHD12 or ABHD6
   Evidence: PMID 2318975, 15272052, 8526865, 889853, 9341166

5. 1,2-diacyl-sn-glycerol acylhydrolase, EC 3.1.1.3
   1,2-diacylglycerol-LD-PI pool + H2O -> 1-acylglycerol-LD-PI pool + H+ + fatty acid pool  (cytosol)
   Genes: PNPLA4 or LIPE or PNPLA3 or LIPG or AADAC or DAGLA or DAGLB or LIPC or CEL or PNLIP or PNPLA2 or LIPF or PNLIPRP1 or PNLIPRP3 or PNLIPRP2
   Evidence: PMID 11812220, 15224187

6. 1-acylglycerol acylhydrolase, EC 3.1.1.23
   1-acylglycerol-LD-PI pool + H2O -> glycerol + H+ + fatty acid pool  (cytosol)
   Genes: MGLL or ABHD12 or ABHD6
   Evidence: PMID 15272052, 8526865, 889853, 9341166

7. 1,2-diacyl-sn-glycerol acylhydrolase, EC 3.1.1.3
   1,2-diacylglycerol-LD-PC pool + H2O -> 1-acylglycerol-LD-PC pool + H+ + fatty acid pool  (cytosol)
   Genes: PNPLA4 or LIPE or PNPLA3 or LIPG or AADAC or DAGLA or DAGLB or LIPC or CEL or PNLIP or PNPLA2 or LIPF or PNLIPRP1 or PNLIPRP3 or PNLIPRP2
   Evidence: PMID 11812220, 15224187

8. 1-acylglycerol acylhydrolase, EC 3.1.1.23
   1-acylglycerol-LD-PC pool + H2O -> glycerol + H+ + fatty acid pool  (cytosol)
   Genes: MGLL or ABHD12 or ABHD6
   Evidence: PMID 15272052, 8526865, 889853, 9341166

9. 1,2-diacyl-sn-glycerol acylhydrolase, EC 3.1.1.3
   1,2-diacylglycerol-LD-PE pool + H2O -> 1-acylglycerol-LD-PE pool + H+ + fatty acid pool  (cytosol)
   Genes: PNPLA4 or LIPE or PNPLA3 or LIPG or AADAC or DAGLA or DAGLB or LIPC or CEL or PNLIP or PNPLA2 or LIPF or PNLIPRP1 or PNLIPRP3 or PNLIPRP2
   Evidence: PMID 11812220, 15224187

10. 1-acylglycerol acylhydrolase, EC 3.1.1.23
   1-acylglycerol-LD-PE pool + H2O -> glycerol + H+ + fatty acid pool  (cytosol)
   Genes: MGLL or ABHD12 or ABHD6
   Evidence: PMID 15272052, 8526865, 889853, 9341166

11. 1,2-diacyl-sn-glycerol acylhydrolase, EC 3.1.1.3
   1,2-diacylglycerol-LD-PS pool + H2O -> 1-acylglycerol-LD-PS pool + H+ + fatty acid pool  (cytosol)
   Genes: PNPLA4 or LIPE or PNPLA3 or LIPG or AADAC or DAGLA or DAGLB or LIPC or CEL or PNLIP or PNPLA2 or LIPF or PNLIPRP1 or PNLIPRP3 or PNLIPRP2
   Evidence: PMID 11812220, 15224187

12. 1-acylglycerol acylhydrolase, EC 3.1.1.23
   1-acylglycerol-LD-PS pool + H2O -> glycerol + H+ + fatty acid pool  (cytosol)
   Genes: MGLL or ABHD12 or ABHD6
   Evidence: PMID 15272052, 8526865, 889853, 9341166

13. 1,2-diacyl-sn-glycerol acylhydrolase, EC 3.1.1.3
   1,2-diacylglycerol-LD-SM pool + H2O -> 1-acylglycerol-LD-SM pool + H+ + fatty acid pool  (cytosol)
   Genes: PNPLA4 or LIPE or PNPLA3 or LIPG or AADAC or DAGLA or DAGLB or LIPC or CEL or PNLIP or PNPLA2 or LIPF or PNLIPRP1 or PNLIPRP3 or PNLIPRP2
   Evidence: PMID 11812220, 15224187

14. 1-acylglycerol acylhydrolase, EC 3.1.1.23
   1-acylglycerol-LD-SM pool + H2O -> glycerol + H+ + fatty acid pool  (cytosol)
   Genes: MGLL or ABHD12 or ABHD6
   Evidence: PMID 15272052, 8526865, 889853, 9341166

15. Acyl-CoA:glycerone-phosphate O-acyltransferase, EC 2.3.1.42
   DHAP + acyl-CoA pool -> acylglycerone-phosphate + CoA  (cytosol)
   Genes: GNPAT

16. ATP:1,2-diacylglycerol 3-phosphotransferase, EC 2.7.1.107
   1,2-diacylglycerol-LD-TAG pool + ATP -> ADP + H+ + phosphatidate-LD-TAG pool  (cytosol)
   Genes: DGKG or DGKA or DGKD or DGKH or DGKB or DGKQ or DGKZ or DGKE or DGKI or DGKK

17. acyl-CoA:1,2-diacyl-sn-glycerol O-acyltransferase, EC 2.3.1.20, 2.3.1.22
   1,2-diacylglycerol-LD-TAG pool + acyl-CoA pool -> CoA + TAG-LD pool  (cytosol)
   Genes: DGAT2 or MOGAT3 or MOGAT1 or MOGAT2 or DGAT1
   Evidence: PMID 9789033

18. triacylglycerol acylhydrolase, EC 3.1.1.3
   H2O + TAG-LD pool -> 1,2-diacylglycerol-LD-TAG pool + H+ + fatty acid pool  (cytosol)
   Genes: PNPLA4 or LIPE or PNPLA3 or LIPG or AADAC or DAGLA or DAGLB or LIPC or CEL or PNLIP or PNPLA2 or LIPF or PNLIPRP1 or PNLIPRP3 or PNLIPRP2
   Evidence: PMID 11812220, 15224187

19. 1,2-diacyl-sn-glycerol acylhydrolase, EC 3.1.1.3
   1,2-diacylglycerol-LD-TAG pool + H2O -> 1-acylglycerol-LD-TG1 pool + H+ + fatty acid pool  (cytosol)
   Genes: PNPLA4 or LIPE or PNPLA3 or LIPG or AADAC or DAGLA or DAGLB or LIPC or CEL or PNLIP or PNPLA2 or LIPF or PNLIPRP1 or PNLIPRP3 or PNLIPRP2
   Evidence: PMID 11812220, 15224187

20. 1-acylglycerol acylhydrolase, EC 3.1.1.23
   1-acylglycerol-LD-TG1 pool + H2O -> glycerol + H+ + fatty acid pool  (cytosol)
   Genes: MGLL or ABHD12 or ABHD6
   Evidence: PMID 15272052, 8526865, 889853, 9341166

Genes: MGLL, ABHD12, SDC1, ABHD6, LPL, GPIHBP1, PNPLA4, LIPE, PNPLA3, LIPG, AADAC, DAGLA, DAGLB, LIPC, CEL, PNLIP, PNPLA2, LIPF, PNLIPRP1, PNLIPRP3, PNLIPRP2, DGKG, DGKA, DGKD, DGKH, DGKB, DGKQ, DGKZ, DGKE, DGKI, DGKK, DGAT2, MOGAT3, MOGAT1, MOGAT2, DGAT1, GNPAT